Ecoli.tcds.top3.gramNegN.cim8.manual (NoraBeier/cAAMsGEMs_of_SIHUMIx): Anaplerotic Reactions
Organism: an organism or community that the file does not name
8 reactions and 10 genes.
The model file names no subsystems; reactions are grouped by the subsystem or pathway that their identifiers have in BiGG, VMH, KEGG or MetaCyc, so a group may be only a fragment of its pathway.

1. Isocitrate lyase (ICL), EC 4.1.3.1
   Isocitrate => Glyoxylate + Succinate  (cytosol)
   Genes: lcl_U00096_3_prot_AAC76985_1_3922

2. Malate synthase (MALS), EC 2.3.3.9
   Acetyl-CoA + Glyoxylate + H2O => CoA + H+ + L-Malate  (cytosol)
   Genes: lcl_U00096_3_prot_AAC76012_1_2920 or lcl_U00096_3_prot_AAC76984_1_3921

3. Malic enzyme (NAD) (ME1), EC 1.1.1.38, 1.1.1.39
   L-Malate + NAD+ => CO2 + NADH + Pyruvate  (cytosol)
   Genes: lcl_U00096_3_prot_AAC74552_2_1462

4. Malic enzyme (NADP) (ME2), EC 1.1.1.40
   L-Malate + NADP+ => CO2 + NADPH + Pyruvate  (cytosol)
   Genes: lcl_U00096_3_prot_AAC75516_1_2433

5. Inorganic diphosphatase (PPA), EC 3.6.1.1
   H2O + Diphosphate => H+ + 2 Phosphate  (cytosol)
   Genes: lcl_U00096_3_prot_AAC75555_1_2474 or lcl_U00096_3_prot_AAC75786_1_2697 or lcl_U00096_3_prot_AAC77183_1_4132

6. Inorganic triphosphatase (PPA2), EC 3.6.1.25
   H2O + Inorganic triphosphate => H+ + Phosphate + Diphosphate  (cytosol)
   Genes: lcl_U00096_3_prot_AAC75555_1_2474 or lcl_U00096_3_prot_AAC75786_1_2697

7. Phosphoenolpyruvate carboxylase (PPC), EC 4.1.1.31
   CO2 + H2O + Phosphoenolpyruvate => H+ + Oxaloacetate + Phosphate  (cytosol)
   Genes: lcl_U00096_3_prot_AAC76938_1_3875

8. Phosphoenolpyruvate carboxykinase (PPCK), EC 4.1.1.49
   ATP + Oxaloacetate => ADP + CO2 + Phosphoenolpyruvate  (cytosol)
   Genes: lcl_U00096_3_prot_AAC76428_1_3329